Metabolic pathways - Acidovorax sp. KKS102 (part 4 of 9)
KEGG pathway ack01100
Organism: Acidovorax sp. KKS102 (Prokaryotes > Bacteria > Betaproteobacteria > Acidovorax)
The steps and any description are KEGG's general ones. This genome's genes are matched to them by orthology.

Glutathione biosynthesis, glutamate => glutathione (module M00118, complete in this genome)
(2) gamma-L-Glutamyl-L-cysteine <=> Glutathione. ATP + gamma-L-Glutamyl-L-cysteine + Glycine <=> ADP + Orthophosphate + Glutathione (R00497, EC 6.3.2.3). Catalysed by glutathione synthase: C380_22370.

Salicylate degradation, salicylate => gentisate (module M00638, complete in this genome)
(1) Salicylate <=> 2,5-Dihydroxybenzoate. Salicylate + NADH + Oxygen + H+ <=> 2,5-Dihydroxybenzoate + NAD+ + H2O (R07709, EC 1.14.13.172). Catalysed by naphthalene 1,2-dioxygenase ferredoxin component: C380_09990; naphthalene 1,2-dioxygenase ferredoxin reductase component: C380_10005; salicylate 5-hydroxylase large subunit: C380_10000; salicylate 5-hydroxylase small subunit: C380_09995. Alternatively: Salicylate + NADPH + Oxygen + H+ <=> 2,5-Dihydroxybenzoate + NADP+ + H2O (R07710, EC 1.14.13.172). Catalysed by naphthalene 1,2-dioxygenase ferredoxin component: C380_09990; naphthalene 1,2-dioxygenase ferredoxin reductase component: C380_10005; salicylate 5-hydroxylase large subunit: C380_10000; salicylate 5-hydroxylase small subunit: C380_09995.

Proline degradation, proline => glutamate (module M00970, complete in this genome)
(1) L-Proline <=> (S)-1-Pyrroline-5-carboxylate. L-Proline + Quinone <=> (S)-1-Pyrroline-5-carboxylate + Hydroquinone (R01253, EC 1.5.5.2). Catalysed by RHH-type transcriptional regulator, proline utilization regulon repressor / proline dehydrogenase / delta 1-pyrroline-5-carboxylate dehydrogenase: C380_14315.
(2) (S)-1-Pyrroline-5-carboxylate <=> L-Glutamate 5-semialdehyde. L-Glutamate 5-semialdehyde <=> (S)-1-Pyrroline-5-carboxylate + H2O (R03314). Non-enzymatic.
(3) L-Glutamate 5-semialdehyde <=> L-Glutamate. L-Glutamate 5-semialdehyde + NADP+ + H2O <=> L-Glutamate + NADPH + H+ (R13148, EC 1.2.1.88). Catalysed by RHH-type transcriptional regulator, proline utilization regulon repressor / proline dehydrogenase / delta 1-pyrroline-5-carboxylate dehydrogenase: C380_14315.

Pentose phosphate pathway (Pentose phosphate cycle) (module M00004, partly present)
(1) beta-D-Glucose 6-phosphate <=> D-Glucono-1,5-lactone 6-phosphate. Reaction R02736 (C380_04065), as in step 1 of module M00008. Alternatively: beta-D-Glucose 6-phosphate + NAD+ <=> D-Glucono-1,5-lactone 6-phosphate + NADH + H+ (R10907, EC 1.1.1.363). Catalysed by glucose-6-phosphate 1-dehydrogenase: C380_04065.
(2) D-Glucono-1,5-lactone 6-phosphate <=> 6-Phospho-D-gluconate. Reaction R02035 (C380_12430), as in step 2 of module M00008.
(3) 6-Phospho-D-gluconate <=> D-Ribulose 5-phosphate. Reaction R01528 or R10221. No gene is listed for this step.
(4) D-Ribulose 5-phosphate <=> D-Xylulose 5-phosphate. Reaction R01529 (C380_22135), as in step 4 of module M00007.
(5) From the product of step 3: D-Ribulose 5-phosphate <=> D-Ribose 5-phosphate. Reaction R01056 (C380_11380), as in step 5 of module M00007.
(6) D-Ribose 5-phosphate + D-Xylulose 5-phosphate <=> Sedoheptulose 7-phosphate + D-Glyceraldehyde 3-phosphate. Reaction R01641 (C380_22650), as in step 3 of module M00007.
(7) Sedoheptulose 7-phosphate + D-Glyceraldehyde 3-phosphate <=> D-Erythrose 4-phosphate + D-Fructose 6-phosphate. Reaction R08575 (C380_04015), as in step 2 of module M00007.
(8) D-Erythrose 4-phosphate + D-Xylulose 5-phosphate <=> D-Fructose 6-phosphate + D-Glyceraldehyde 3-phosphate. Reaction R01067 (C380_22650), as in step 1 of module M00007.
(9) D-Fructose 6-phosphate <=> alpha-D-Glucose 6-phosphate. Reaction R13199 (C380_04070), as in step 2 of module M00001.
(10) alpha-D-Glucose 6-phosphate <=> beta-D-Glucose 6-phosphate (R02739, EC 5.3.1.9). Catalysed by glucose-6-phosphate isomerase: C380_04070.

Biphenyl degradation, biphenyl => 2-oxopent-4-enoate + benzoate (module M00543, partly present)
(1) Biphenyl <=> cis-2,3-Dihydro-2,3-dihydroxybiphenyl. Biphenyl + Oxygen + NADH + H+ <=> cis-2,3-Dihydro-2,3-dihydroxybiphenyl + NAD+ (R05263, EC 1.14.12.18). Catalysed by biphenyl 2,3-dioxygenase subunit alpha: bphA1 (C380_15925); biphenyl 2,3-dioxygenase subunit beta: bphA2 (C380_15930); biphenyl 2,3-dioxygenase ferredoxin component: bphA3 (C380_15935). Alternatively: Biphenyl + Oxygen + NADPH + H+ <=> cis-2,3-Dihydro-2,3-dihydroxybiphenyl + NADP+ (R05264, EC 1.14.12.18). Catalysed by biphenyl 2,3-dioxygenase subunit alpha: bphA1; biphenyl 2,3-dioxygenase subunit beta: bphA2; biphenyl 2,3-dioxygenase ferredoxin component: bphA3.
(2) cis-2,3-Dihydro-2,3-dihydroxybiphenyl <=> Biphenyl-2,3-diol. cis-2,3-Dihydro-2,3-dihydroxybiphenyl + NAD+ <=> Biphenyl-2,3-diol + NADH + H+ (R05239, EC 1.3.1.56). Catalysed by cis-2,3-dihydrobiphenyl-2,3-diol dehydrogenase: bphB (C380_15940).
(3) Biphenyl-2,3-diol <=> 2-Hydroxy-6-oxo-6-phenylhexa-2,4-dienoate. Biphenyl-2,3-diol + Oxygen <=> 2-Hydroxy-6-oxo-6-phenylhexa-2,4-dienoate (R03462, EC 1.13.11.39). Catalysed by biphenyl-2,3-diol 1,2-dioxygenase: bphC (C380_15945).
(4) 2-Hydroxy-6-oxo-6-phenylhexa-2,4-dienoate <=> 2-Hydroxy-2,4-pentadienoate + Benzoate. 2-Hydroxy-6-oxo-6-phenylhexa-2,4-dienoate + H2O <=> Benzoate + 2-Hydroxy-2,4-pentadienoate (R02606, EC 3.7.1.8). Catalysed by 2,6-dioxo-6-phenylhexa-3-enoate hydrolase: bphD (C380_15950).
(5) New starting compound: 4-Chlorobiphenyl <=> cis-2,3-Dihydro-2,3-dihydroxy-4'-chlorobiphenyl. 4-Chlorobiphenyl + Oxygen + NADH + H+ <=> cis-2,3-Dihydro-2,3-dihydroxy-4'-chlorobiphenyl + NAD+ (R05261, EC 1.14.12.18). Catalysed by biphenyl 2,3-dioxygenase subunit alpha: bphA1; biphenyl 2,3-dioxygenase subunit beta: bphA2; biphenyl 2,3-dioxygenase ferredoxin component: bphA3. Alternatively: 4-Chlorobiphenyl + Oxygen + NADPH + H+ <=> cis-2,3-Dihydro-2,3-dihydroxy-4'-chlorobiphenyl + NADP+ (R05262, EC 1.14.12.18). Catalysed by biphenyl 2,3-dioxygenase subunit alpha: bphA1; biphenyl 2,3-dioxygenase subunit beta: bphA2; biphenyl 2,3-dioxygenase ferredoxin component: bphA3.
(6) cis-2,3-Dihydro-2,3-dihydroxy-4'-chlorobiphenyl <=> 2,3-Dihydroxy-4'-chlorobiphenyl. cis-2,3-Dihydro-2,3-dihydroxy-4'-chlorobiphenyl + NAD+ <=> 2,3-Dihydroxy-4'-chlorobiphenyl + NADH + H+ (R05241, EC 1.3.1.56). Catalysed by cis-2,3-dihydrobiphenyl-2,3-diol dehydrogenase: bphB.
(7) 2,3-Dihydroxy-4'-chlorobiphenyl <=> 2-Hydroxy-6-oxo-6-(4'-chlorophenyl)-hexa-2,4-dienoate. 2,3-Dihydroxy-4'-chlorobiphenyl + Oxygen <=> 2-Hydroxy-6-oxo-6-(4'-chlorophenyl)-hexa-2,4-dienoate (R05245, EC 1.13.11.39). Catalysed by biphenyl-2,3-diol 1,2-dioxygenase: bphC.
(8) 2-Hydroxy-6-oxo-6-(4'-chlorophenyl)-hexa-2,4-dienoate <=> 2-Hydroxy-2,4-pentadienoate + 4-Chlorobenzoate. 2-Hydroxy-6-oxo-6-(4'-chlorophenyl)-hexa-2,4-dienoate + H2O <=> 4-Chlorobenzoate + 2-Hydroxy-2,4-pentadienoate (R05359, EC 3.7.1.8). Catalysed by 2,6-dioxo-6-phenylhexa-3-enoate hydrolase: bphD.

KDO2-lipid A biosynthesis, Raetz pathway, LpxL-LpxM type (module M00060, partly present)
(1) UDP-N-acetyl-alpha-D-glucosamine <=> UDP-3-O-(3-hydroxytetradecanoyl)-N-acetylglucosamine. (3R)-3-Hydroxytetradecanoyl-[acyl-carrier protein] + UDP-N-acetyl-alpha-D-glucosamine <=> Acyl-carrier protein + UDP-3-O-(3-hydroxytetradecanoyl)-N-acetylglucosamine (R04567, EC 2.3.1.129). Catalysed by UDP-N-acetylglucosamine acyltransferase: C380_09160.
(2) UDP-3-O-(3-hydroxytetradecanoyl)-N-acetylglucosamine <=> UDP-3-O-(3-hydroxytetradecanoyl)-D-glucosamine. UDP-3-O-(3-hydroxytetradecanoyl)-N-acetylglucosamine + H2O <=> UDP-3-O-(3-hydroxytetradecanoyl)-D-glucosamine + Acetate (R04587, EC 3.5.1.108). Catalysed by UDP-3-O-[3-hydroxymyristoyl] N-acetylglucosamine deacetylase: lpxC (C380_03785).
(3) UDP-3-O-(3-hydroxytetradecanoyl)-D-glucosamine <=> UDP-2,3-bis(3-hydroxytetradecanoyl)glucosamine. UDP-3-O-(3-hydroxytetradecanoyl)-D-glucosamine + (3R)-3-Hydroxytetradecanoyl-[acyl-carrier protein] <=> UDP-2,3-bis(3-hydroxytetradecanoyl)glucosamine + Acyl-carrier protein (R04550, EC 2.3.1.191). Catalysed by UDP-3-O-[3-hydroxymyristoyl] glucosamine N-acyltransferase: lpxD (C380_09150).
(4) UDP-2,3-bis(3-hydroxytetradecanoyl)glucosamine <=> Lipid X. UDP-2,3-bis(3-hydroxytetradecanoyl)glucosamine + H2O <=> UMP + Lipid X (R04549, EC 3.6.1.54). Catalysed by UDP-2,3-diacylglucosamine hydrolase: C380_16495.
(5) UDP-2,3-bis(3-hydroxytetradecanoyl)glucosamine + Lipid X <=> Lipid A disaccharide. UDP-2,3-bis(3-hydroxytetradecanoyl)glucosamine + Lipid X <=> UDP + Lipid A disaccharide (R04606, EC 2.4.1.182). Catalysed by lipid-A-disaccharide synthase: C380_09165.
(6) Lipid A disaccharide <=> 2,3,2'3'-Tetrakis(3-hydroxytetradecanoyl)-D-glucosaminyl-1,6-beta-D-glucosamine 1,4'-bisphosphate. ATP + Lipid A disaccharide <=> ADP + 2,3,2'3'-Tetrakis(3-hydroxytetradecanoyl)-D-glucosaminyl-1,6-beta-D-glucosamine 1,4'-bisphosphate (R04657, EC 2.7.1.130). Catalysed by tetraacyldisaccharide 4'-kinase: lpxK (C380_12645).
(7) 2,3,2'3'-Tetrakis(3-hydroxytetradecanoyl)-D-glucosaminyl-1,6-beta-D-glucosamine 1,4'-bisphosphate <=> 3-Deoxy-D-manno-octulosonyl-lipid IV(A). 2,3,2'3'-Tetrakis(3-hydroxytetradecanoyl)-D-glucosaminyl-1,6-beta-D-glucosamine 1,4'-bisphosphate + CMP-3-deoxy-D-manno-octulosonate <=> 3-Deoxy-D-manno-octulosonyl-lipid IV(A) + CMP (R04658, EC 2.4.99.12). Catalysed by 3-deoxy-D-manno-octulosonic-acid transferase: C380_11685.
(8) 3-Deoxy-D-manno-octulosonyl-lipid IV(A) <=> KDO2-lipid IVA. 3-Deoxy-D-manno-octulosonyl-lipid IV(A) + CMP-3-deoxy-D-manno-octulosonate <=> KDO2-lipid IVA + CMP (R05074, EC 2.4.99.13). Catalysed by 3-deoxy-D-manno-octulosonic-acid transferase: C380_11685.
(9) KDO2-lipid IVA <=> Lauroyl-KDO2-lipid IV(A). Dodecanoyl-[acyl-carrier protein] + KDO2-lipid IVA <=> Lauroyl-KDO2-lipid IV(A) + Acyl-carrier protein (R05146, EC 2.3.1.241). Catalysed by Kdo2-lipid IVA lauroyltransferase/acyltransferase: C380_04210, C380_04215.
(10) Lauroyl-KDO2-lipid IV(A) <=> KDO2-lipid A. Reaction R05075. No gene is listed for this step.

Methionine biosynthesis, aspartate => homoserine => methionine (module M00017, partly present)
(1) L-Aspartate <=> 4-Phospho-L-aspartate. Reaction R00480 (C380_11430), as in step 1 of module M00016.
(2) 4-Phospho-L-aspartate <=> L-Aspartate 4-semialdehyde. Reaction R02291 (C380_07445), as in step 2 of module M00016.
(3) L-Aspartate 4-semialdehyde <=> L-Homoserine. Reaction R01773 (C380_00085, C380_07550), as in step 3 of module M00018. Alternatively: Reaction R01775 (C380_00085, C380_07550), as in step 3 of module M00018.
(4) L-Homoserine <=> O-Succinyl-L-homoserine. Succinyl-CoA + L-Homoserine <=> CoA + O-Succinyl-L-homoserine (R01777, EC 2.3.1.46). Catalysed by homoserine O-acetyltransferase/O-succinyltransferase: C380_05280, metX (C380_23815).
(5) O-Succinyl-L-homoserine <=> L-Cystathionine. Reaction R03260. No gene is listed for this step.
(6) From the product of step 3: L-Homoserine <=> O-Phospho-L-homoserine. Reaction R01771 (C380_06870), as in step 4 of module M00018.
(7) O-Phospho-L-homoserine <=> L-Cystathionine. Reaction R13363. No gene is listed for this step.
(8) L-Cystathionine <=> L-Homocysteine. L-Cystathionine + H2O <=> L-Homocysteine + Ammonia + Pyruvate (R01286, EC 4.4.1.13). Catalysed by cysteine-S-conjugate beta-lyase: C380_11140.
(9) L-Homocysteine <=> L-Methionine. 5-Methyltetrahydrofolate + L-Homocysteine <=> Tetrahydrofolate + L-Methionine (R00946, EC 2.1.1.13). Catalysed by 5-methyltetrahydrofolate--homocysteine methyltransferase: C380_00990, C380_01075. Alternatively: 5-Methyltetrahydropteroyltri-L-glutamate + L-Homocysteine <=> Tetrahydropteroyltri-L-glutamate + L-Methionine (R04405, EC 2.1.1.14). Catalysed by 5-methyltetrahydropteroyltriglutamate--homocysteine methyltransferase: C380_12475.

Reductive citrate cycle (Arnon-Buchanan cycle) (module M00173, partly present)
(1) Acetyl-CoA <=> Pyruvate. Reaction R01196 or R10866. No gene is listed for this step.
(2) Pyruvate <=> Phosphoenolpyruvate. ATP + Pyruvate + H2O <=> AMP + Phosphoenolpyruvate + Orthophosphate (R00199, EC 2.7.9.2). Catalysed by pyruvate, water dikinase: C380_08200, C380_17060, C380_17065.
(3) Phosphoenolpyruvate <=> Oxaloacetate. Orthophosphate + Oxaloacetate <=> H2O + Phosphoenolpyruvate + CO2 (R00345, EC 4.1.1.31). Catalysed by phosphoenolpyruvate carboxylase: C380_18335.
(4) Oxaloacetate <=> (S)-Malate. Reaction R00342 (C380_16910), as in step 10 of module M00009.
(5) (S)-Malate <=> Fumarate. Reaction R01082 (C380_15700, C380_15695), as in step 9 of module M00009.
(6) Fumarate <=> Succinate. Reaction R02164 (C380_16930, C380_16935, C380_16920, C380_16925), as in step 8 of module M00009.
(7) Succinate <=> Succinyl-CoA. Reaction R00405 (C380_23300, sucC), as in step 7 of module M00009.
(8) Succinyl-CoA <=> 2-Oxoglutarate. Reaction R01197. No gene is listed for this step.
(9) 2-Oxoglutarate <=> Isocitrate. Reaction R00267 (C380_00575, C380_12610), as in step 3 of module M00009.
(10) Isocitrate <=> cis-Aconitate. Reaction R01900 (C380_18780, C380_16895), as in step 2 of module M00009.
(11) cis-Aconitate <=> Citrate. Reaction R01325 (C380_18780, C380_16895), as in step 2 of module M00009.
(12) Citrate <=> (3S)-Citryl-CoA. Reaction R01322. No gene is listed for this step.
(13) (3S)-Citryl-CoA <=> Oxaloacetate + Acetyl-CoA. Reaction R00354. No gene is listed for this step.

Pimeloyl-ACP biosynthesis, BioC-BioH pathway, malonyl-ACP => pimeloyl-ACP (module M00572, partly present)
(1) Malonyl-[acyl-carrier protein] <=> Malonyl-[acp] methyl ester. S-Adenosyl-L-methionine + Malonyl-[acyl-carrier protein] <=> S-Adenosyl-L-homocysteine + Malonyl-[acp] methyl ester (R09543, EC 2.1.1.197). Catalysed by malonyl-CoA O-methyltransferase: C380_19260.
(2) Malonyl-[acp] methyl ester <=> 3-Ketoglutaryl-[acp] methyl ester. Malonyl-[acp] methyl ester + Malonyl-[acyl-carrier protein] <=> 3-Ketoglutaryl-[acp] methyl ester + CO2 + Acyl-carrier protein (R10115, EC 2.3.1.179, 2.3.1.41). Catalysed by 3-oxoacyl-[acyl-carrier-protein] synthase I: C380_03000; 3-oxoacyl-[acyl-carrier-protein] synthase II: C380_07210, C380_20265.
(3) 3-Ketoglutaryl-[acp] methyl ester <=> 3-Hydroxyglutaryl-[acp] methyl ester. 3-Ketoglutaryl-[acp] methyl ester + NADPH + H+ <=> 3-Hydroxyglutaryl-[acp] methyl ester + NADP+ (R10116, EC 1.1.1.100). Catalysed by 3-oxoacyl-[acyl-carrier protein] reductase: C380_06550, C380_07200, fabG, C380_22905.
(4) 3-Hydroxyglutaryl-[acp] methyl ester <=> Enoylglutaryl-[acp] methyl ester. 3-Hydroxyglutaryl-[acp] methyl ester <=> Enoylglutaryl-[acp] methyl ester + H2O (R10117, EC 4.2.1.59). Catalysed by 3-hydroxyacyl-[acyl-carrier-protein] dehydratase: fabZ.
(5) Enoylglutaryl-[acp] methyl ester <=> Glutaryl-[acp] methyl ester. Enoylglutaryl-[acp] methyl ester + NADPH + H+ <=> Glutaryl-[acp] methyl ester + NADP+ (R10118, EC 1.3.1.10). Catalysed by enoyl-[acyl-carrier protein] reductase I: C380_14885.
(6) Glutaryl-[acp] methyl ester <=> 3-Ketopimeloyl-[acp] methyl ester. Glutaryl-[acp] methyl ester + Malonyl-[acyl-carrier protein] <=> 3-Ketopimeloyl-[acp] methyl ester + CO2 + Acyl-carrier protein (R10119, EC 2.3.1.179, 2.3.1.41). Catalysed by 3-oxoacyl-[acyl-carrier-protein] synthase I: C380_03000; 3-oxoacyl-[acyl-carrier-protein] synthase II: C380_07210, C380_20265.
(7) 3-Ketopimeloyl-[acp] methyl ester <=> 3-Hydroxypimeloyl-[acp] methyl ester. 3-Ketopimeloyl-[acp] methyl ester + NADPH + H+ <=> 3-Hydroxypimeloyl-[acp] methyl ester + NADP+ (R10120, EC 1.1.1.100). Catalysed by 3-oxoacyl-[acyl-carrier protein] reductase: C380_06550, C380_07200, fabG, C380_22905.
(8) 3-Hydroxypimeloyl-[acp] methyl ester <=> Enoylpimeloyl-[acp] methyl ester. 3-Hydroxypimeloyl-[acp] methyl ester <=> Enoylpimeloyl-[acp] methyl ester + H2O (R10121, EC 4.2.1.59). Catalysed by 3-hydroxyacyl-[acyl-carrier-protein] dehydratase: fabZ.
(9) Enoylpimeloyl-[acp] methyl ester <=> Pimeloyl-[acyl-carrier protein] methyl ester. Enoylpimeloyl-[acp] methyl ester + NADPH + H+ <=> Pimeloyl-[acyl-carrier protein] methyl ester + NADP+ (R10122, EC 1.3.1.10). Catalysed by enoyl-[acyl-carrier protein] reductase I: C380_14885.
(10) Pimeloyl-[acyl-carrier protein] methyl ester <=> Pimeloyl-[acyl-carrier protein]. Reaction R09725. No gene is listed for this step.

C5 isoprenoid biosynthesis, non-mevalonate pathway (module M00096, partly present)
(1) D-Glyceraldehyde 3-phosphate + Pyruvate <=> 1-Deoxy-D-xylulose 5-phosphate. Pyruvate + D-Glyceraldehyde 3-phosphate <=> 1-Deoxy-D-xylulose 5-phosphate + CO2 (R05636, EC 2.2.1.7). Catalysed by 1-deoxy-D-xylulose-5-phosphate synthase: C380_18020.
(2) 1-Deoxy-D-xylulose 5-phosphate <=> 2-C-Methyl-D-erythritol 4-phosphate. 2-C-Methyl-D-erythritol 4-phosphate + NADP+ <=> 1-Deoxy-D-xylulose 5-phosphate + NADPH + H+ (R05688, EC 1.1.1.267). Catalysed by 1-deoxy-D-xylulose-5-phosphate reductoisomerase: C380_09130.
(3) 2-C-Methyl-D-erythritol 4-phosphate <=> 4-(Cytidine 5'-diphospho)-2-C-methyl-D-erythritol. 2-C-Methyl-D-erythritol 4-phosphate + CTP <=> 4-(Cytidine 5'-diphospho)-2-C-methyl-D-erythritol + Diphosphate (R05633, EC 2.7.7.60). Catalysed by 2-C-methyl-D-erythritol 4-phosphate cytidylyltransferase: C380_15225.
(4) 4-(Cytidine 5'-diphospho)-2-C-methyl-D-erythritol <=> 2-Phospho-4-(cytidine 5'-diphospho)-2-C-methyl-D-erythritol. 4-(Cytidine 5'-diphospho)-2-C-methyl-D-erythritol + ATP <=> 2-Phospho-4-(cytidine 5'-diphospho)-2-C-methyl-D-erythritol + ADP (R05634, EC 2.7.1.148). Catalysed by 4-diphosphocytidyl-2-C-methyl-D-erythritol kinase: ipk (C380_04880).
(5) 2-Phospho-4-(cytidine 5'-diphospho)-2-C-methyl-D-erythritol <=> 2-C-Methyl-D-erythritol 2,4-cyclodiphosphate. 2-Phospho-4-(cytidine 5'-diphospho)-2-C-methyl-D-erythritol <=> 2-C-Methyl-D-erythritol 2,4-cyclodiphosphate + CMP (R05637, EC 4.6.1.12). Catalysed by 2-C-methyl-D-erythritol 2,4-cyclodiphosphate synthase: C380_15220.
(6) 2-C-Methyl-D-erythritol 2,4-cyclodiphosphate <=> 1-Hydroxy-2-methyl-2-butenyl 4-diphosphate. 2-C-Methyl-D-erythritol 2,4-cyclodiphosphate + 2 Reduced ferredoxin <=> 1-Hydroxy-2-methyl-2-butenyl 4-diphosphate + H2O + 2 Oxidized ferredoxin (R08689, EC 1.17.7.1). Catalysed by (E)-4-hydroxy-3-methylbut-2-enyl-diphosphate synthase: ispG (C380_08390). Alternatively: 1-Hydroxy-2-methyl-2-butenyl 4-diphosphate + H2O + Oxidized flavodoxin <=> 2-C-Methyl-D-erythritol 2,4-cyclodiphosphate + Reduced flavodoxin (R10859, EC 1.17.7.3). Catalysed by (E)-4-hydroxy-3-methylbut-2-enyl-diphosphate synthase: ispG.
(7) 1-Hydroxy-2-methyl-2-butenyl 4-diphosphate <=> Isopentenyl diphosphate. 1-Hydroxy-2-methyl-2-butenyl 4-diphosphate + 2 Reduced ferredoxin + 2 H+ <=> Isopentenyl diphosphate + 2 Oxidized ferredoxin + H2O (R05884, EC 1.17.7.4). Catalysed by 4-hydroxy-3-methylbut-2-en-1-yl diphosphate reductase: ispH (C380_05580).
(8) Isopentenyl diphosphate <=> Dimethylallyl diphosphate. Reaction R01123. No gene is listed for this step.

NAD biosynthesis, tryptophan => quinolinate => NAD (module M00912, partly present)
(1) L-Tryptophan <=> L-Formylkynurenine. L-Tryptophan + Oxygen <=> L-Formylkynurenine (R00678, EC 1.13.11.11). Catalysed by tryptophan 2,3-dioxygenase: C380_18725.
(2) L-Formylkynurenine <=> L-Kynurenine. L-Formylkynurenine + H2O <=> Formate + L-Kynurenine (R01959, EC 3.5.1.9). Catalysed by arylformamidase: C380_06835; arylformamidase: C380_18715.
(3) L-Kynurenine <=> 3-Hydroxy-L-kynurenine. Reaction R01960. No gene is listed for this step.
(4) 3-Hydroxy-L-kynurenine <=> 3-Hydroxyanthranilate. 3-Hydroxy-L-kynurenine + H2O <=> 3-Hydroxyanthranilate + L-Alanine (R02668, EC 3.7.1.3). Catalysed by kynureninase: C380_18720.
(5) 3-Hydroxyanthranilate <=> 2-Amino-3-carboxymuconate semialdehyde. Reaction R02665. No gene is listed for this step.
(6) 2-Amino-3-carboxymuconate semialdehyde <=> Quinolinate. Quinolinate + H2O <=> 2-Amino-3-carboxymuconate semialdehyde (R04293). Non-enzymatic.
(7) Quinolinate <=> Nicotinate D-ribonucleotide. Nicotinate D-ribonucleotide + Diphosphate + CO2 <=> Quinolinate + 5-Phospho-alpha-D-ribose 1-diphosphate (R03348, EC 2.4.2.19). Catalysed by nicotinate-nucleotide pyrophosphorylase (carboxylating): C380_19015.
(8) Nicotinate D-ribonucleotide <=> Deamino-NAD+. ATP + Nicotinate D-ribonucleotide <=> Diphosphate + Deamino-NAD+ (R03005, EC 2.7.7.1). Catalysed by bifunctional NMN adenylyltransferase/nudix hydrolase: C380_04165.
(9) Deamino-NAD+ <=> NAD+. ATP + Deamino-NAD+ + Ammonia <=> AMP + Diphosphate + NAD+ (R00189, EC 6.3.1.5). Catalysed by NAD+ synthase: nadE (C380_05745). Alternatively: ATP + Deamino-NAD+ + L-Glutamine + H2O <=> AMP + Diphosphate + NAD+ + L-Glutamate (R00257, EC 6.3.5.1). Catalysed by NAD+ synthase (glutamine-hydrolysing): C380_04170, C380_09625.

Ubiquinone biosynthesis, O2-independent, prokaryotes, chorismate (+ polyprenyl-PP) => ubiquinol (module M00989, partly present)
(1) Chorismate <=> 4-Hydroxybenzoate. Reaction R01302. No gene is listed for this step.
(2) 4-Hydroxybenzoate + all-trans-Polyprenyl diphosphate <=> 4-Hydroxy-3-polyprenylbenzoate. all-trans-Polyprenyl diphosphate + 4-Hydroxybenzoate <=> 4-Hydroxy-3-polyprenylbenzoate + Diphosphate (R05000, EC 2.5.1.39). Catalysed by 4-hydroxybenzoate polyprenyltransferase: C380_21965.
(3) 4-Hydroxy-3-polyprenylbenzoate <=> 2-Polyprenylphenol. 2-Polyprenylphenol + CO2 <=> 4-Hydroxy-3-polyprenylbenzoate (R04985, EC 4.1.1.98). Catalysed by 4-hydroxy-3-polyprenylbenzoate decarboxylase: C380_23725; flavin prenyltransferase: C380_23730.
(4) 2-Polyprenylphenol <=> 2-Polyprenyl-6-hydroxyphenol. 2-Polyprenylphenol + Prephenate + Acceptor <=> 2-Polyprenyl-6-hydroxyphenol + Phenylpyruvate + CO2 + Reduced acceptor (R13439, EC 1.97.1.15). Catalysed by 2-(all-trans-polyprenyl)phenol 6-hydroxylase (prephenate) UbiU: C380_23755; 2-(all-trans-polyprenyl)phenol 6-hydroxylase (prephenate) UbiV: C380_23750.
(5) 2-Polyprenyl-6-hydroxyphenol <=> 2-Polyprenyl-6-methoxyphenol. 2-Polyprenyl-6-hydroxyphenol + S-Adenosyl-L-methionine <=> 2-Polyprenyl-6-methoxyphenol + S-Adenosyl-L-homocysteine (R08769, EC 2.1.1.222). Catalysed by 2-polyprenyl-6-hydroxyphenyl methylase / 3-demethylubiquinone-9 3-methyltransferase: C380_13580.
(6) 2-Polyprenyl-6-methoxyphenol <=> 2-Methoxy-6-all-trans-polyprenyl-1,4-benzoquinol. 2-Polyprenyl-6-methoxyphenol + Prephenate + Acceptor <=> 2-Methoxy-6-all-trans-polyprenyl-1,4-benzoquinol + Phenylpyruvate + CO2 + Reduced acceptor (R13440, EC 1.97.1.15). Catalysed by 2-(all-trans-polyprenyl)phenol 6-hydroxylase (prephenate) UbiU: C380_23755; 2-(all-trans-polyprenyl)phenol 6-hydroxylase (prephenate) UbiV: C380_23750.
(7) 2-Methoxy-6-all-trans-polyprenyl-1,4-benzoquinol <=> 5-Methoxy-2-methyl-3-(all-trans-polyprenyl)benzene-1,4-diol. S-Adenosyl-L-methionine + 2-Methoxy-6-all-trans-polyprenyl-1,4-benzoquinol <=> S-Adenosyl-L-homocysteine + 5-Methoxy-2-methyl-3-(all-trans-polyprenyl)benzene-1,4-diol (R09737, EC 2.1.1.201). Catalysed by demethylmenaquinone methyltransferase / 2-methoxy-6-polyprenyl-1,4-benzoquinol methylase: C380_04715.
(8) 5-Methoxy-2-methyl-3-(all-trans-polyprenyl)benzene-1,4-diol <=> 3-Demethylubiquinol. 5-Methoxy-2-methyl-3-(all-trans-polyprenyl)benzene-1,4-diol + Prephenate + Acceptor <=> 3-Demethylubiquinol + Phenylpyruvate + CO2 + Reduced acceptor (R13441, EC 1.97.1.15). Catalysed by 2-(all-trans-polyprenyl)phenol 6-hydroxylase (prephenate) UbiU: C380_23755; 2-(all-trans-polyprenyl)phenol 6-hydroxylase (prephenate) UbiV: C380_23750.
(9) 3-Demethylubiquinol <=> Ubiquinol. S-Adenosyl-L-methionine + 3-Demethylubiquinol <=> S-Adenosyl-L-homocysteine + Ubiquinol (R12657, EC 2.1.1.64). Catalysed by 2-polyprenyl-6-hydroxyphenyl methylase / 3-demethylubiquinone-9 3-methyltransferase: C380_13580.

Formaldehyde assimilation, serine pathway (module M00346, partly present)
(1) Glycine <=> L-Serine. 5,10-Methylenetetrahydrofolate + Glycine + H2O <=> Tetrahydrofolate + L-Serine (R00945, EC 2.1.2.1). Catalysed by glycine hydroxymethyltransferase: glyA (C380_09045).
(2) L-Serine <=> Hydroxypyruvate. Reaction R00588. No gene is listed for this step.
(3) Hydroxypyruvate <=> D-Glycerate. D-Glycerate + NAD+ <=> Hydroxypyruvate + NADH + H+ (R01388, EC 1.1.1.81). Catalysed by glyoxylate/hydroxypyruvate/2-ketogluconate reductase: C380_13715; glyoxylate/hydroxypyruvate reductase: C380_20520.
(4) D-Glycerate <=> 2-Phospho-D-glycerate. D-Glycerate + ATP <=> 2-Phospho-D-glycerate + ADP (R08572, EC 2.7.1.165). Catalysed by glycerate 2-kinase: C380_05410, C380_10595.
(5) 2-Phospho-D-glycerate <=> Phosphoenolpyruvate. Reaction R00658 (eno), as in step 9 of module M00001.
(6) Phosphoenolpyruvate <=> Oxaloacetate. Reaction R00345 (C380_18335), as in step 3 of module M00173.
(7) Oxaloacetate <=> (S)-Malate. Reaction R00342 (C380_16910), as in step 10 of module M00009.
(8) (S)-Malate <=> L-Malyl-CoA. Reaction R01256. No gene is listed for this step.
(9) L-Malyl-CoA <=> Glyoxylate. Reaction R00473. No gene is listed for this step.
(10) Glyoxylate <=> Glycine. Reaction R00588. No gene is listed for this step.

De novo pyrimidine biosynthesis, glutamine (+ PRPP) => UMP (module M00051, partly present)
(1) L-Glutamine <=> Carbamoyl phosphate. 2 ATP + L-Glutamine + HCO3- + H2O <=> 2 ADP + Orthophosphate + L-Glutamate + Carbamoyl phosphate (R00575, EC 6.3.5.5). Catalysed by carbamoyl-phosphate synthase large subunit: C380_09185; carbamoyl-phosphate synthase small subunit: C380_09180.
(2) Carbamoyl phosphate <=> N-Carbamoyl-L-aspartate. Carbamoyl phosphate + L-Aspartate <=> Orthophosphate + N-Carbamoyl-L-aspartate (R01397, EC 2.1.3.2). Catalysed by aspartate carbamoyltransferase catalytic subunit: pyrB (C380_19620).
(3) N-Carbamoyl-L-aspartate <=> (S)-Dihydroorotate. (S)-Dihydroorotate + H2O <=> N-Carbamoyl-L-aspartate (R01993, EC 3.5.2.3). Catalysed by dihydroorotase: C380_03505, C380_19615.
(4) (S)-Dihydroorotate <=> Orotate. (S)-Dihydroorotate + Quinone <=> Orotate + Hydroquinone (R01868, EC 1.3.5.2). Catalysed by dihydroorotate dehydrogenase: C380_11375.
(5) Orotate + 5-Phospho-alpha-D-ribose 1-diphosphate <=> Orotidine 5'-phosphate. Orotidine 5'-phosphate + Diphosphate <=> Orotate + 5-Phospho-alpha-D-ribose 1-diphosphate (R01870, EC 2.4.2.10). Catalysed by orotate phosphoribosyltransferase: pyrE (C380_01600).
(6) Orotidine 5'-phosphate <=> UMP. Orotidine 5'-phosphate <=> UMP + CO2 (R00965, EC 4.1.1.23). Catalysed by orotidine-5'-phosphate decarboxylase: pyrF (C380_22985).

Leucine degradation, leucine => acetoacetate + acetyl-CoA (module M00036, partly present)
(1) L-Leucine <=> 4-Methyl-2-oxopentanoate. L-Leucine + 2-Oxoglutarate <=> 4-Methyl-2-oxopentanoate + L-Glutamate (R01090, EC 2.6.1.42). Catalysed by branched-chain amino acid aminotransferase: C380_01505.
(2) 4-Methyl-2-oxopentanoate + Enzyme N6-(lipoyl)lysine => [Dihydrolipoyllysine-residue (2-methylpropanoyl)transferase] S-(3-methylbutanoyl)dihydrolipoyllysine. Reaction R07601 then R07602. No gene is listed for this step.
(3) [Dihydrolipoyllysine-residue (2-methylpropanoyl)transferase] S-(3-methylbutanoyl)dihydrolipoyllysine <=> 3-Methylbutanoyl-CoA + Enzyme N6-(dihydrolipoyl)lysine. Reaction R04097. No gene is listed for this step.
(4) Enzyme N6-(dihydrolipoyl)lysine <=> Enzyme N6-(lipoyl)lysine. Reaction R07618 (C380_10915, C380_11245, C380_11420), as in step 6 of module M00009.
(5) From the product of step 3: 3-Methylbutanoyl-CoA <=> 3-Methylcrotonyl-CoA. 3-Methylbutanoyl-CoA + FAD <=> 3-Methylcrotonyl-CoA + FADH2 (R04095, EC 1.3.8.4, 1.3.8.7). Catalysed by acyl-CoA dehydrogenase: C380_02645, C380_03340, C380_10100, C380_14465, C380_23705; isovaleryl-CoA dehydrogenase: C380_20675.
(6) 3-Methylcrotonyl-CoA <=> 3-Methylglutaconyl-CoA. ATP + 3-Methylcrotonyl-CoA + HCO3- <=> ADP + Orthophosphate + 3-Methylglutaconyl-CoA (R04138, EC 6.4.1.4). Catalysed by 3-methylcrotonyl-CoA carboxylase alpha subunit: C380_20525; 3-methylcrotonyl-CoA carboxylase beta subunit: C380_20545.
(7) 3-Methylglutaconyl-CoA <=> (S)-3-Hydroxy-3-methylglutaryl-CoA. (S)-3-Hydroxy-3-methylglutaryl-CoA <=> 3-Methylglutaconyl-CoA + H2O (R02085, EC 4.2.1.18). Catalysed by methylglutaconyl-CoA hydratase: C380_20535.
(8) (S)-3-Hydroxy-3-methylglutaryl-CoA <=> Acetoacetate. (S)-3-Hydroxy-3-methylglutaryl-CoA <=> Acetyl-CoA + Acetoacetate (R01360, EC 4.1.3.4). Catalysed by hydroxymethylglutaryl-CoA lyase: C380_02500, C380_08235, C380_15135, C380_20495.

NAD biosynthesis, aspartate => quinolinate => NAD (module M00115, partly present)
(1) L-Aspartate <=> Iminoaspartate. L-Aspartate + Oxygen <=> Iminoaspartate + Hydrogen peroxide (R00481, EC 1.4.3.16). Catalysed by L-aspartate oxidase: C380_18950.
(2) Iminoaspartate <=> Quinolinate. Quinolinate + 2 H2O + Orthophosphate <=> Iminoaspartate + Glycerone phosphate (R04292, EC 2.5.1.72). Catalysed by quinolinate synthase: C380_19010.
(3) Quinolinate <=> Nicotinate D-ribonucleotide. Reaction R03348 (C380_19015), as in step 7 of module M00912.
(4) Nicotinate D-ribonucleotide <=> Deamino-NAD+. Reaction R03005 (C380_04165), as in step 8 of module M00912.
(5) Deamino-NAD+ <=> NAD+. Reaction R00189 (nadE), as in step 9 of module M00912. Alternatively: Reaction R00257 (C380_04170, C380_09625), as in step 9 of module M00912.

Thiamine biosynthesis, prokaryotes, AIR (+ DXP/glycine) => TMP/TPP (module M00895, partly present)
(1) Sulfur-carrier protein <=> Adenylyl-[sulfur-carrier protein]. Reaction R07459. No gene is listed for this step.
(2) Adenylyl-[sulfur-carrier protein] <=> Thiocarboxy-[sulfur-carrier protein]. Reaction R07461. No gene is listed for this step.
(3) New starting compound: Glycine <=> Iminoglycine. Glycine + Oxygen <=> Iminoglycine + Hydrogen peroxide (R07463, EC 1.4.3.19). Catalysed by glycine oxidase: C380_10145.
(4) 1-Deoxy-D-xylulose 5-phosphate + Iminoglycine + Thiocarboxy-[sulfur-carrier protein] <=> 2-[(2R,5Z)-2-Carboxy-4-methylthiazol-5(2H)-ylidene]ethyl phosphate. 1-Deoxy-D-xylulose 5-phosphate + Iminoglycine + Thiocarboxy-[sulfur-carrier protein] <=> 2-[(2R,5Z)-2-Carboxy-4-methylthiazol-5(2H)-ylidene]ethyl phosphate + Sulfur-carrier protein + 2 H2O (R10247, EC 2.8.1.10). Catalysed by thiazole synthase: thiG (C380_10135).
(5) 2-[(2R,5Z)-2-Carboxy-4-methylthiazol-5(2H)-ylidene]ethyl phosphate <=> 2-(2-Carboxy-4-methylthiazol-5-yl)ethyl phosphate. Reaction R09977. No gene is listed for this step.
(6) New starting compound: Aminoimidazole ribotide <=> 4-Amino-2-methyl-5-(phosphooxymethyl)pyrimidine. Aminoimidazole ribotide + S-Adenosyl-L-methionine <=> 4-Amino-2-methyl-5-(phosphooxymethyl)pyrimidine + 5'-Deoxyadenosine + L-Methionine + Formate + CO (R03472, EC 4.1.99.17). Catalysed by phosphomethylpyrimidine synthase: C380_03795.
(7) 4-Amino-2-methyl-5-(phosphooxymethyl)pyrimidine <=> 4-Amino-5-hydroxymethyl-2-methylpyrimidine diphosphate. ATP + 4-Amino-2-methyl-5-(phosphooxymethyl)pyrimidine <=> ADP + 4-Amino-5-hydroxymethyl-2-methylpyrimidine diphosphate (R04509, EC 2.7.4.7). Catalysed by hydroxymethylpyrimidine/phosphomethylpyrimidine kinase: C380_10150, C380_19680.
(8) 4-Amino-5-hydroxymethyl-2-methylpyrimidine diphosphate + 2-(2-Carboxy-4-methylthiazol-5-yl)ethyl phosphate <=> Thiamin monophosphate. 4-Amino-5-hydroxymethyl-2-methylpyrimidine diphosphate + 2-(2-Carboxy-4-methylthiazol-5-yl)ethyl phosphate <=> Thiamin monophosphate + Diphosphate + CO2 (R10712, EC 2.5.1.3). Catalysed by thiamine-phosphate pyrophosphorylase: C380_10130.
(9) Thiamin monophosphate <=> Thiamin diphosphate. ATP + Thiamin monophosphate <=> ADP + Thiamin diphosphate (R00617, EC 2.7.4.16). Catalysed by thiamine-monophosphate kinase: C380_22160.

Pyridoxal phosphate biosynthesis, erythrose-4P => pyridoxal-P (module M00124, partly present)
(1) D-Erythrose 4-phosphate <=> 4-Phospho-D-erythronate. Reaction R01825. No gene is listed for this step.
(2) 4-Phospho-D-erythronate <=> 2-Oxo-3-hydroxy-4-phosphobutanoate. Reaction R04210. No gene is listed for this step.
